SRR9220338.asm1 (Gibbons-Lab/2021_microbiome_course_data): Pyruvate metabolism
Organism: an organism or community that the file does not name
20 reactions and 46 genes.
The model file names no subsystems; reactions are grouped by the subsystem or pathway that their identifiers have in BiGG, VMH, KEGG or MetaCyc, so a group may be only a fragment of its pathway.

1. AADb
   Acetate + ATP ⇌ Acetyl-adenylate + Diphosphate  (cytosol)
   Genes: k141_48_135

2. AADa
   Acetyl-adenylate + CoA ⇌ Acetyl-CoA + AMP  (cytosol)
   Genes: k141_48_135

3. Acetaldehyde dehydrogenase (acetylating), EC 1.2.1.10
   Acetaldehyde + CoA + NAD+ ⇌ Acetyl-CoA + H+ + NADH  (cytosol)
   Genes: k141_158_43 or k141_205_10 or k141_58_2 or k141_92_23

4. Phosphotransacetylase, EC 2.3.1.8
   Acetyl-CoA + Phosphate ⇌ Acetyl phosphate + CoA  (cytosol)
   Genes: k141_103_4 or k141_141_21 or k141_158_46

5. Acetate kinase, EC 2.7.2.1, 2.7.2.15
   Acetate + ATP ⇌ Acetyl phosphate + ADP  (cytosol)
   Genes: k141_116_9 or k141_123_157 or k141_141_20 or k141_202_20

6. Succinyl-CoA:acetate CoA transferase, EC 2.8.3.18
   Acetate + Succinyl-CoA ⇌ Acetyl-CoA + Succinate  (cytosol)
   Genes: k141_122_4

7. 2-alpha-Hydroxyethylthiamine diphosphate lipoamide
   Hydroxy ethyl Thiamin diphosphate + Lipoamide ⇌ S-Acetyldihydrolipoamide + Thiamine diphosphate  (cytosol)
   Genes: k141_221_23

8. Acetyl-CoA synthetase, EC 6.2.1.1
   Acetate + ATP + CoA → Acetyl-CoA + AMP + Diphosphate  (cytosol)
   Genes: k141_48_135

9. Alcohol dehydrogenase (L-lactaldehyde), EC 1.1.1.21, 1.1.1.6, 1.1.1.78
   L-Lactaldehyde + NAD+ ⇌ H+ + Methylglyoxal + NADH  (cytosol)
   Genes: k141_205_15 or k141_223_28

10. Aldose reductase (acetol)
   Acetol cytosol + H+ + NADPH → (S)-Propane-1,2-diol + NADP+  (cytosol)
   Genes: k141_116_3 or k141_92_24

11. (S)-Malate:(acceptor) oxidoreductase, EC 1.1.5.4
   FAD + L-Malate → FADH2 + Oxaloacetate  (cytosol)
   Genes: k141_107_71

12. Oxaloacetate decarboxylase, EC 1.1.1.38, 1.1.1.40, 4.1.1.3
   H+ + Oxaloacetate → CO2 + Pyruvate  (cytosol)
   Genes: k141_103_4 or k141_123_158

13. D-lactate dehydrogenase, EC 1.1.1.28
   D-Lactate + NAD+ ⇌ H+ + NADH + Pyruvate  (cytosol)
   Genes: k141_123_9 or k141_213_4 or k141_52_18 or k141_64_46

14. Pyruvate formate lyase, EC 2.3.1.54
   CoA + Pyruvate → Acetyl-CoA + Formate  (cytosol)
   Genes: k141_116_15 or k141_240_60 or k141_49_6 or (k141_116_15 and k141_116_16) or (k141_116_16 and k141_20_19) or (k141_190_55 and k141_190_56) or (k141_202_19 and k141_49_7) or (k141_20_18 and k141_20_19) or (k141_240_60 and k141_49_7) or (k141_49_6 and k141_49_7) or (k141_240_60 and k141_49_6 and k141_49_7)

15. Pyruvate flavodoxin oxidoreductase, EC 1.2.7.-, 1.2.7.1
   CoA + Flavodoxin (oxidized) - obsolete + H+ + Pyruvate → Acetyl-CoA + CO2 + Flavodoxin (reduced) - obsolete  (cytosol)
   Genes: (k141_122_30 and k141_213_7) or (k141_213_7 and k141_254_38)

16. D-Lactaldehyde NAD+ oxidoreductase (glutathione-formylating)
   Reduced glutathione + D-Lactaldehyde + NAD+ ⇌ H+ + (R)-S-Lactoylglutathione + NADH  (cytosol)
   Genes: k141_205_15

17. L LACD
   2 Ferricytochrome c C42H52FeN8O6S2 + L-Lactate → 2 Ferrocytochrome c C42H53FeN8O6S2 + Pyruvate  (cytosol)
   Genes: k141_156_58

18. Sodium transport out via ABC system, EC 3.6.3.15, 3.6.3.7
   ATP [cytosol] + H2O [cytosol] + Sodium [cytosol] → ADP [cytosol] + H+ [cytosol] + Sodium [extracellular space] + Phosphate [cytosol]
   Genes: k141_145_152

19. Alcohol dehydrogenase  reverse rxn  acetaldehyde   ethanol, EC 1.1.1.1, 1.1.1.71
   Acetaldehyde + H+ + NADH ⇌ Ethanol + NAD+  (cytosol)
   Genes: k141_110_22 or k141_115_10 or k141_193_12 or k141_205_15 or k141_228_11 or k141_240_24 or k141_41_22

20. Alcohol dehydrogenase (ethanol), EC 1.1.1.1, 1.1.1.71
   Ethanol + NAD+ ⇌ Acetaldehyde + H+ + NADH  (cytosol)
   Genes: k141_115_10 or k141_116_3 or k141_158_41 or k141_205_15 or k141_228_11 or k141_58_2

Genes: k141_48_135, k141_158_43, k141_205_10, k141_58_2, k141_92_23, k141_116_9, k141_123_157, k141_141_20, k141_202_20, k141_221_23, k141_205_15, k141_223_28, k141_110_22, k141_115_10, k141_193_12, k141_228_11, k141_240_24, k141_41_22, k141_116_3, k141_158_41, k141_92_24, k141_107_71, k141_123_9, k141_213_4, k141_52_18, k141_64_46, k141_156_58, k141_145_152, k141_103_4, k141_123_158, k141_116_15, k141_240_60, k141_49_6, k141_116_16, k141_20_19, k141_190_55, k141_190_56, k141_202_19, k141_49_7, k141_20_18, k141_122_30, k141_213_7, k141_254_38, k141_141_21, k141_158_46, k141_122_4